AGORA2 Streptococcus mutans TCI 51: genome-scale metabolic model of Streptococcus mutans TCI 51 (version 2.01)
AGORA2 reconstructs the metabolism of human-associated microbes: drafts from KBase/ModelSEED refined with the DEMETER pipeline (Heinken et al. 2023, PMID 36658342).

The model has 1344 reactions, 1310 metabolites and 829 genes. Metabolites by compartment: cytosol 1162, extracellular space 148.

Subsystems (reactions, genes):
- Exchange/demand reaction: 160, 117
- Transport, extracellular: 140, 96
- Glycerophospholipid metabolism: 129, 39
- Fatty acid synthesis: 108, 6
- Cell wall biosynthesis: 60, 34
- Nucleotide interconversion: 44, 45
- Glycolysis/gluconeogenesis: 32, 54
- Folate metabolism: 27, 27
- Xenobiotics metabolism: 27, 17
- Valine, leucine, and isoleucine metabolism: 25, 23
- Methionine and cysteine metabolism: 25, 27
- Arginine and proline metabolism: 23, 27
- Pyrimidine synthesis: 23, 31
- Starch and sucrose metabolism: 20, 14
- Ubiquinone and other terpenoid-quinone biosynthesis: 18, 0
- Peptide metabolism: 18, 3
- Pyruvate metabolism: 17, 29
- Purine catabolism: 16, 18
- Tryptophan metabolism: 15, 14
- Flavonoid, isoflavonoid, and polyphenol metabolism: 15, 14
- Histidine metabolism: 15, 24
- Glycine, serine, alanine, and threonine metabolism: 14, 25
- Pentose phosphate pathway: 14, 19
- Citric acid cycle: 13, 14
- Fructose and mannose metabolism: 13, 21
- NAD metabolism: 13, 14
- Vitamin B12 metabolism: 12, 2
- Aminosugar metabolism: 12, 22
- Reactions with no subsystem: 12, 14
- Phenylalanine metabolism: 12, 22
- CoA synthesis: 11, 13
- Plant polysaccharide degradation: 11, 6
- Fatty acid oxidation: 11, 11
- Lysine metabolism: 11, 11
- Purine synthesis: 11, 17
- Galactose metabolism: 10, 18
- Propanoate metabolism: 9, 16
- Pyrimidine catabolism: 9, 13
- Pentose and glucuronate interconversions: 8, 13
- Alanine and aspartate metabolism: 8, 13
- Vitamin B6 metabolism: 7, 8
- Urea cycle: 7, 8
- Sulfur metabolism: 7, 10
- Heme synthesis: 7, 2
- Squalene and cholesterol synthesis: 7, 16
- Terpenoid backbone biosynthesis: 6, 3
- Glutamate metabolism: 6, 11
- Miscellaneous: 6, 10
- Inositol phosphate metabolism: 6, 6
- Tyrosine metabolism: 5, 14
- Beta-alanine metabolism: 5, 9
- Butanoate metabolism: 5, 9
- Glutathione metabolism: 5, 8
- Vitamin B2 metabolism: 5, 13
- O-glycan degradation: 5, 2
- Thiamine metabolism: 5, 8
- Nucleotide salvage pathway: 4, 8
- N-glycan degradation: 4, 2
- Nucleotide sugar metabolism: 4, 9
- Cholesterol metabolism: 4, 3
- Lipopolysaccharide biosynthesis: 4, 6
- Vitamin A metabolism: 4, 5
- Unassigned: 4, 9
- Sphingolipid metabolism: 3, 1
- Tetrahydrobiopterin metabolism: 3, 3
- Glyoxylate and dicarboxylate metabolism: 3, 5
- Benzoate degradation: 2, 4
- Zeatin biosynthesis: 2, 2
- Aminobenzoate degradation: 2, 2
- Biotin metabolism: 2, 5
- Ascorbate and aldarate metabolism: 2, 3
- Atrazine degradation: 2, 2
- C5-branched dibasic acid metabolism: 2, 3
- Methane metabolism: 2, 2
- Bile acid metabolism: 2, 3
- tRNA Charging: 2, 1
- Histone phosphorylation: 2, 6
- Limonene and pinene degradation: 2, 2
- ROS detoxification: 2, 3
- Taurine and hypotaurine metabolism: 2, 2
- Steroid metabolism: 1, 1
- Toluene degradation: 1, 1
- Drug metabolism: 1, 1
- Geraniol degradation: 1, 2
- Biosynthesis of siderophore group nonribosomal peptides: 1, 2
- Primary amine metabolism: 1, 2
- Cyanoamino acid metabolism: 1, 2
- Oxidative phosphorylation: 1, 2
- Lipoate metabolism: 1, 1
- Carbon fixation in photosynthetic organisms: 1, 1
- Selenoamino acid metabolism: 1, 2
- Others: 1, 4
- CoA catabolism: 1, 1
- Bile acid synthesis: 1, 2